Pathway: Dioxin degradation - Amycolatopsis sp. cg5
KEGG pathway amyo00621
Organism: Amycolatopsis sp. cg5
Derived from the reference map by orthology, which does not show that the pathway is active here.
Only part of this genome's gene assignments is listed here.
Class: Metabolism > Xenobiotics biodegradation and metabolism

[Reactions]
4-Hydroxy-2-oxopentanoate => Pyruvate + Acetaldehyde. Acetaldehyde + Pyruvate <=> 4-Hydroxy-2-oxopentanoate (R00750, EC 4.1.3.39). Catalysed by 4-hydroxy 2-oxovalerate aldolase: dmpG (AB5J62_06465).
